model_pulcherrima_curado_C4a_todas (saranicolesousa/S4WC): Pantothenate and CoA biosynthesis
Organism: an organism or community that the file does not name
8 reactions and 10 genes.
The model file names no subsystems; reactions are grouped by the subsystem or pathway that their identifiers have in BiGG, VMH, KEGG or MetaCyc, so a group may be only a fragment of its pathway.

- 2-dehydropantoate + H+ + NADPH(4-) → NADP(3-) + (R)-pantoate in the cytosol. (R)-Pantoate:NADP+ 2-oxidoreductase (1.1.1.169), encoded by QBM89762.1 or QBM89899.1.
- 3-methyl-2-oxobutanoate + water + (6R)-5,10-methylenetetrahydrofolate(2-) → 2-dehydropantoate + (6S)-5,6,7,8-tetrahydrofolate in the mitochondrion. 5.10-Methylenetetrahydrofolate:3-methyl-2-oxobutanoate hydroxymethyltransferase (2.1.2.11), encoded by QBM87680.1 or QBM88336.1.
- 2 pyruvate + 2 H+ → (S)-2-acetolactate + carbon dioxide in the mitochondrion. pyruvate:pyruvate acetaldehydetransferase (decarboxylating) (2.2.1.6), encoded by QBM86969.1.
- ATP(4-) + (R)-pantothenate → (R)-4'-phosphonatopantothenate(3-) + ADP(3-) + H+ in the cytosol. ATP:pantothenate 4'-phosphotransferase (2.7.1.33), encoded by QBM91164.1.
- (R)-4'-phosphonatopantothenate(3-) + ATP(4-) + L-cysteine zwitterion → N-[(R)-4-phosphonatopantothenoyl]-L-cysteinate(3-) + AMP(2-) + H+ + diphosphate(3-) in the cytosol. (R)-4'-phosphopantothenate:L-cysteine ligase (ATP-utilizing) (6.3.2.51), encoded by QBM90481.1.
- N-[(R)-4-phosphonatopantothenoyl]-L-cysteinate(3-) + H+ → carbon dioxide + D-pantetheine 4'-phosphate(2-) in the cytosol. N-[(R)-4'-Phosphopantothenoyl]-L-cysteine carboxy-lyase (4.1.1.36), encoded by QBM87749.1.
- ATP(4-) + H+ + D-pantetheine 4'-phosphate(2-) → 3'-dephospho-CoA(2-) + diphosphate(3-) in the cytosol. ATP:pantetheine-4'-phosphate adenylyltransferase (2.7.7.3), encoded by QBM87669.1.
- ATP(4-) + 3'-dephospho-CoA(2-) → ADP(3-) + coenzyme A(4-) + H+ in the cytosol. ATP:dephospho-CoA 3'-phosphotransferase (2.7.1.24), encoded by QBM87709.1.